PneurophiliaMK1 (maureencarey/paradigm): Nucleotide Salvage Pathway
Organism: an organism or community that the file does not name
44 reactions and 23 genes.
The model file names no subsystems; reactions are grouped by the subsystem or pathway that their identifiers have in BiGG, VMH, KEGG or MetaCyc, so a group may be only a fragment of its pathway.

reaction | equation | compartment | EC | gene rule | PMID
RNDR1b: Ribonucleoside-diphosphate reductase (ADP) (glutaredoxin) | ADP + Glutaredoxin (reduced) => DADP + Glutaredoxin (oxidized) + H2O | cytosol | - | (M153_6680004595-t31_1-p1 and M153_887000939-t31_1-p1) or M153_6680004595-t31_1-p1 or M153_887000939-t31_1-p1 | -
NDPK8: Nucleoside-diphosphate kinase (ATP:dADP) | ATP + DADP => ADP + DATP | cytosol | 2.7.4.6 | M153_14900013446-t31_1-p1 | -
RNDR2b: Ribonucleoside-diphosphate reductase (GDP) (glutaredoxin) | GDP + Glutaredoxin (reduced) => DGDP + Glutaredoxin (oxidized) + H2O | cytosol | - | (M153_6680004595-t31_1-p1 and M153_887000939-t31_1-p1) or M153_6680004595-t31_1-p1 or M153_887000939-t31_1-p1 | -
NDPK5: Nucleoside-diphosphate kinase (ATP:dGDP) | ATP + DGDP => ADP + DGTP | cytosol | 2.7.4.6 | M153_14900013446-t31_1-p1 | -
NTP4: Nucleoside triphosphatase  dGTP | DGTP + H2O => DGDP + H+ + Phosphate | cytosol | 3.6.1.15 | M153_19600011630-t31_1-p1 | -
RNDR4b: Ribonucleoside-diphosphate reductase (UDP) (glutaredoxin) | Glutaredoxin (reduced) + UDP => DUDP + Glutaredoxin (oxidized) + H2O | cytosol | - | (M153_6680004595-t31_1-p1 and M153_887000939-t31_1-p1) or M153_6680004595-t31_1-p1 or M153_887000939-t31_1-p1 | -
NDPK6: Nucleoside-diphosphate kinase (ATP:dUDP) | ATP + DUDP => ADP + DUTP | cytosol | 2.7.4.6 | M153_14900013446-t31_1-p1 | -
DUTPDP: DUTP diphosphatase | DUTP + H2O => DUMP + H+ + Diphosphate | cytosol | 3.6.1.23, 3.6.1.9, 3.6.1.- | M153_6500017573-t31_1-p1 | -
URIDK2r: Uridylate kinase (dUMP) | ATP + DUMP => ADP + DUDP | cytosol | 2.7.4.9, 2.7.4.13, 2.7.4.4 | M153_110007909-t31_1-p1 | -
TMDS: Thymidylate synthase | DUMP + 5,10-Methylenetetrahydrofolate => 7,8-Dihydrofolate + DTMP | cytosol | 2.1.1.45 | M153_4900005145-t31_1-p1 | -
DTMPK: DTMP kinase | ATP + DTMP => ADP + DTDP | cytosol | 2.7.4.9, 2.7.4.13, 2.7.4.12 | M153_10111000324-t31_1-p1 | -
NDPK4: Nucleoside-diphosphate kinase (ATP:dTDP) | ATP + DTDP => ADP + DTTP | cytosol | 2.7.4.6 | M153_14900013446-t31_1-p1 | -
DADK: Deoxyadenylate kinase | ATP + DAMP => ADP + DADP | cytosol | 2.7.4.11, 2.7.4.3, 2.7.4.13 | M153_100072765-t31_1-p1 or M153_2500013096-t31_1-p1 | -
GK1: Guanylate kinase (GMP:ATP) | ATP + GMP => ADP + GDP | cytosol | 2.7.4.8 | M153_3024000570-t31_1-p1 | -
NTP3: Nucleoside-triphosphatase (GTP) | GTP + H2O => GDP + H+ + Phosphate | cytosol | 3.6.1.5, 3.6.5.1, 3.6.5.3, 3.6.5.6, 3.6.5.2, 3.6.5.4, 3.6.1.15, 3.6.5.5 | M153_19600011630-t31_1-p1 | -
URIK1: Uridine kinase  ATPUridine | ATP + Uridine => ADP + H+ + UMP | cytosol | 2.7.1.48, 2.7.1.213 | M153_17800012203-t31_1-p1 | -
UMPK: UMP kinase | ATP + UMP => ADP + UDP | cytosol | 2.7.4.22, 2.7.4.14, 2.7.4.4 | M153_110007909-t31_1-p1 | -
AP4AS: Ap4A synthetase | 2 ATP + H+ => P1,P4-Bis(5'-adenosyl) tetraphosphate + Diphosphate | cytosol | 2.7.7 | M153_1100062646-t31_1-p1 or M153_11240003342-t31_1-p1 or M153_12698000833-t31_1-p1 or M153_2289000809-t31_1-p1 or M153_814000782-t31_1-p1 | -
DGK1: Deoxyguanylate kinase (dGMP:ATP) | ATP + DGMP => ADP + DGDP | cytosol | 2.7.4.13, 2.7.4.12, 2.7.4.8 | M153_3024000570-t31_1-p1 | -
NDPK1: Nucleoside-diphosphate kinase (ATP:GDP) | ATP + GDP => ADP + GTP | cytosol | 2.7.4.6 | M153_14900013446-t31_1-p1 | -
NDPK2: Nucleoside-diphosphate kinase (ATP:UDP) | ATP + UDP => ADP + UTP | cytosol | 2.7.4.6 | M153_14900013446-t31_1-p1 | -
RNDR2: Ribonucleoside-diphosphate reductase (GDP) | GDP + Reduced thioredoxin => DGDP + H2O + Oxidized thioredoxin | cytosol | 1.17.4.1 | (M153_19030001338-t31_1-p1 and M153_6680004595-t31_1-p1) or M153_6680004595-t31_1-p1 | -
ADK1: Adenylate kinase | AMP + ATP => 2 ADP | cytosol | 2.7.4.3 | M153_100072765-t31_1-p1 | -
CYTDK2: Cytidine kinase (GTP) | Cytidine + GTP => CMP + GDP + H+ | cytosol | 2.7.1.48, 2.7.1.213 | M153_17800012203-t31_1-p1 or M153_8880002509-t31_1-p1 | -
CYTK1: Cytidylate kinase (CMP) | ATP + CMP => ADP + CDP | cytosol | 2.7.4.25, 2.7.4.14 | M153_110007909-t31_1-p1 | -
NDPK3: Nucleoside-diphosphate kinase (ATP:CDP) | ATP + CDP => ADP + CTP | cytosol | 2.7.4.6 | M153_14900013446-t31_1-p1 | -
NTP5: Nucleoside-triphosphatase (CTP) | CTP + H2O => CDP + H+ + Phosphate | cytosol | 3.6.1.5, 3.6.1.15 | M153_19600011630-t31_1-p1 | -
RNDR3: Ribonucleoside-diphosphate reductase (CDP) | CDP + Reduced thioredoxin => DCDP + H2O + Oxidized thioredoxin | cytosol | 1.17.4.1 | (M153_19030001338-t31_1-p1 and M153_6680004595-t31_1-p1) or M153_6680004595-t31_1-p1 | -
NDPK7: Nucleoside-diphosphate kinase (ATP:dCDP) | ATP + DCDP => ADP + DCTP | cytosol | 2.7.4.6 | M153_14900013446-t31_1-p1 | -
DCTPD: DCTP deaminase | DCTP + H2O + H+ => DUTP + Ammonium | cytosol | 3.5.4.13 | M153_8950003783-t31_1-p1 | -
RNDR3b: Ribonucleoside-diphosphate reductase (CDP) (glutaredoxin) | CDP + Glutaredoxin (reduced) => DCDP + Glutaredoxin (oxidized) + H2O | cytosol | - | (M153_6680004595-t31_1-p1 and M153_887000939-t31_1-p1) or M153_6680004595-t31_1-p1 or M153_887000939-t31_1-p1 | -
CYTK2: Cytidylate kinase (dCMP) | ATP + DCMP => ADP + DCDP | cytosol | 2.7.4.25, 2.7.4.13, 2.7.4.14 | M153_110007909-t31_1-p1 | -
RNDR1: Ribonucleoside-diphosphate reductase (ADP) | ADP + Reduced thioredoxin => DADP + H2O + Oxidized thioredoxin | cytosol | 1.17.4.1 | (M153_19030001338-t31_1-p1 and M153_6680004595-t31_1-p1) or M153_6680004595-t31_1-p1 | -
RNDR4: Ribonucleoside-diphosphate reductase (UDP) | Reduced thioredoxin + UDP => DUDP + H2O + Oxidized thioredoxin | cytosol | 1.17.4.1 | (M153_19030001338-t31_1-p1 and M153_6680004595-t31_1-p1) or M153_6680004595-t31_1-p1 | -
URIK2: Uridine kinase (GTP:Uridine) | GTP + Uridine => GDP + H+ + UMP | cytosol | 2.7.1.48 | M153_17800012203-t31_1-p1 or M153_8880002509-t31_1-p1 | -
PYK3: Pyruvate kinase(3) | GDP + H+ + Phosphoenolpyruvate => GTP + Pyruvate | cytosol | 2.7.1.40 | M153_100058818-t31_1-p1 | -
CMPN: CMP nucleosidase | CMP + H2O => Cytosine + Alpha-D-Ribose 5-phosphate | cytosol | 3.2.2.10 | - | -
CSND: Cytosine deaminase | Cytosine + H2O + H+ => Ammonium + Uracil | cytosol | 3.5.4.1 | M153_2565000230-t31_1-p1 | -
PYROX: Pyrimidine oxygenase | H+ + NADH + O2 + Uracil => NAD+ + Ureidoacrylate peracid | cytosol | - | - | -
URACPAH: Peroxyureidoacrylate hydrolase | H2O + Ureidoacrylate peracid => Carbamate + H+ + Peroxyaminoacrylate | cytosol | 3.5.1.110 | - | -
CBMD: Carbamate deaminase | Carbamate + 2 H+ => CO2 + Ammonium | cytosol | 4.2.1.104, 3.5.1.110 | - | -
POAACR: Peroxyaminoacrylate reductase | NADH + Peroxyaminoacrylate => 3-Aminoacrylate + H2O + NAD+ | cytosol | - | - | -
3AMACHYD: 3-aminoacrylate hydrolase | 3-Aminoacrylate + H2O + H+ => Malonate semialdehyde + Ammonium | cytosol | 3.5.1.- | - | -
MSAR: Malonic semialdehyde reductase | H+ + Malonate semialdehyde + NADPH => 3-Hydroxypropanoate + NADP+ | cytosol | 1.1.1.298, 1.1.1.- | M153_8950002643-t31_1-p1 | -

Genes: M153_6500017573-t31_1-p1, M153_14900013446-t31_1-p1, M153_6680004595-t31_1-p1, M153_887000939-t31_1-p1, M153_19030001338-t31_1-p1, M153_19600011630-t31_1-p1, M153_100072765-t31_1-p1, M153_2500013096-t31_1-p1, M153_3024000570-t31_1-p1, M153_110007909-t31_1-p1, M153_17800012203-t31_1-p1, M153_1100062646-t31_1-p1, M153_11240003342-t31_1-p1, M153_12698000833-t31_1-p1, M153_2289000809-t31_1-p1, M153_814000782-t31_1-p1, M153_2565000230-t31_1-p1, M153_8950003783-t31_1-p1, M153_10111000324-t31_1-p1, M153_8950002643-t31_1-p1, M153_8880002509-t31_1-p1, M153_4900005145-t31_1-p1, M153_100058818-t31_1-p1